pyrimidine deoxyribonucleosides degradation in an organism or community that the file does not name
Subsystem of output_orthofinder_from_HS (PaulineGHG/aucomana), a genome-scale metabolic model of an organism or community that the file does not name. It holds 3 reactions and 3 genes.

1. cytidine deaminase (CYTIDEAM-RXN)
   H+ + 2'-deoxycytidine + H2O → 2'-deoxyuridine + ammonium  (cytosol)
   Genes: LF82_0282

2. uridine phosphorylase (URA-PHOSPH-RXN)
   2'-deoxyuridine + phosphate ⇌ uracil + 2-deoxy-α-D-ribose 1-phosphate  (cytosol)
   Genes: LF82_2357

3. thymidine phosphorylase (THYM-PHOSPH-RXN)
   phosphate + thymidine ⇌ 2-deoxy-α-D-ribose 1-phosphate + thymine  (cytosol)
   Genes: LF82_0464

Genes: LF82_0282, LF82_0464, LF82_2357